A KEGG organism pathway
Organism: Peribacillus asahii (Prokaryotes > Bacteria > Bacilli > Peribacillus) (part 6 of 8)
Projected from a reference pathway through KEGG orthologs, so not all of it need apply to this organism.

Further reactions
  D-Ribose 5-phosphate + D-Glyceraldehyde 3-phosphate + L-Glutamine <=> Pyridoxal phosphate. D-Ribose 5-phosphate + D-Glyceraldehyde 3-phosphate + L-Glutamine <=> Pyridoxal phosphate + L-Glutamate + 3 H2O + Orthophosphate (R10089, EC 4.3.3.6). Catalysed by pyridoxal 5'-phosphate synthase pdxS subunit: pdxS (BAOM_2572); pyridoxal 5'-phosphate synthase pdxT subunit: pdxT (BAOM_2571).
  2-Oxoadipate <=> Glutaryl-CoA. 2-Oxoadipate + CoA + NAD+ <=> Glutaryl-CoA + CO2 + NADH + H+ (R01933, EC 1.2.1.-). Catalysed by dihydrolipoyl dehydrogenase: BAOM_0539, BAOM_1496, BAOM_3647; 2-oxoglutarate dehydrogenase E2 component (dihydrolipoamide succinyltransferase): BAOM_3188.
  Cadaverine <=> N-Hydroxycadaverine. Cadaverine + FADH2 + Oxygen <=> N-Hydroxycadaverine + FAD + H2O (R13598, EC 1.14.13.-). Catalysed by putrescine/cadaverine/1,3-diaminopropane N-hydroxylase: iucD (BAOM_2463).
  Sulfoacetaldehyde <=> 2-Hydroxyethanesulfonate. 2-Hydroxyethanesulfonate + NAD+ <=> Sulfoacetaldehyde + NADH + H+ (R13009, EC 1.1.1.433). Catalysed by sulfoacetaldehyde reductase (NADH): yiaY (BAOM_1155).
  Malonyl-[acyl-carrier protein] + Hexadecanoyl-[acp] <=> 3-Oxostearoyl-[acp]. Hexadecanoyl-[acp] + Malonyl-[acyl-carrier protein] <=> 3-Oxostearoyl-[acp] + Acyl-carrier protein + CO2 (R07762, EC 2.3.1.179). Catalysed by 3-oxoacyl-[acyl-carrier-protein] synthase II: fabF.
  3-Oxostearoyl-[acp] <=> (3R)-3-Hydroxyoctadecanoyl-[acyl-carrier protein]. 3-Oxostearoyl-[acp] + NADPH + H+ <=> (3R)-3-Hydroxyoctadecanoyl-[acyl-carrier protein] + NADP+ (R07763, EC 1.1.1.100). Catalysed by 3-oxoacyl-[acyl-carrier protein] reductase: fabG.
  (3R)-3-Hydroxyoctadecanoyl-[acyl-carrier protein] <=> (2E)-Octadecenoyl-[acp]. (3R)-3-Hydroxyoctadecanoyl-[acyl-carrier protein] <=> (2E)-Octadecenoyl-[acp] + H2O (R07764, EC 2.3.1.-, 4.2.1.-). Catalysed by 3-hydroxyacyl-[acyl-carrier-protein] dehydratase: fabZ.
  (2E)-Octadecenoyl-[acp] <=> Octadecanoyl-[acyl-carrier protein]. (2E)-Octadecenoyl-[acp] + NADH + H+ <=> Octadecanoyl-[acyl-carrier protein] + NAD+ (R07765, EC 1.3.1.9). Catalysed by enoyl-[acyl-carrier protein] reductase I: fabI.
  Octanoic acid <=> [Lipoyl-carrier protein E2]-N6-octanoyl-L-lysine. ATP + Octanoic acid + Lipoyl-carrier protein E2 <=> [Lipoyl-carrier protein E2]-N6-octanoyl-L-lysine + AMP + Diphosphate (R12429, EC 6.3.1.20). Catalysed by lipoate---protein ligase: lplA (BAOM_1017).
  Retinol <=> Retinal. Retinol + NAD+ <=> Retinal + NADH + H+ (R02124, EC 1.1.1.1). Catalysed by alcohol dehydrogenase: adhP (BAOM_1983); S-(hydroxymethyl)glutathione dehydrogenase / alcohol dehydrogenase: frmA (BAOM_3704); alcohol dehydrogenase, propanol-preferring: adhP (BAOM_0263), adhP (BAOM_2779).
  CoA <=> Acyl-carrier protein. CoA + Apo-[acyl-carrier protein] <=> Adenosine 3',5'-bisphosphate + Acyl-carrier protein (R01625, EC 2.7.8.7). Catalysed by holo-[acyl-carrier protein] synthase: BAOM_0360.
  Hexadecanoyl-[acp] <=> Hexadecenoyl-[acyl-carrier protein]. Hexadecanoyl-[acp] + 2 Reduced ferredoxin + Oxygen + 2 H+ <=> Hexadecenoyl-[acyl-carrier protein] + 2 Oxidized ferredoxin + 2 H2O (R08161, EC 1.14.19.2). Catalysed by acyl-[acyl-carrier protein] desaturase: BAOM_1225.
  Butanoyl-CoA <=> Acetoacetyl-CoA. Butanoyl-CoA + Acetoacetate <=> Butanoic acid + Acetoacetyl-CoA (R01365, EC 2.8.3.9). Catalysed by acetate CoA/acetoacetate CoA-transferase alpha subunit: atoD (BAOM_3339); acetate CoA/acetoacetate CoA-transferase beta subunit: BAOM_3338.
  Acetoacetyl-CoA <=> Acetoacetate. Succinyl-CoA + Acetoacetate <=> Succinate + Acetoacetyl-CoA (R00410, EC 2.8.3.5). Catalysed by 3-oxoacid CoA-transferase subunit A: BAOM_1846, BAOM_2230, BAOM_4772; 3-oxoacid CoA-transferase subunit B: BAOM_1847, BAOM_2231, BAOM_4771.
  Acetoacetyl-CoA <=> Acetoacetate. Acetoacetyl-CoA + Acetate <=> Acetoacetate + Acetyl-CoA (R01359, EC 2.8.3.8). Catalysed by acetate CoA/acetoacetate CoA-transferase alpha subunit: atoD; acetate CoA/acetoacetate CoA-transferase beta subunit: BAOM_3338.
  Acetoacetyl-CoA <=> (S)-3-Hydroxybutanoyl-CoA. (S)-3-Hydroxybutanoyl-CoA + NADP+ <=> Acetoacetyl-CoA + NADPH + H+ (R01976, EC 1.1.1.157). Catalysed by 3-hydroxybutyryl-CoA dehydrogenase: paaH.
  (R)-3-Hydroxybutanoyl-CoA <=> Poly-beta-hydroxybutyrate. n (R)-3-Hydroxybutanoyl-CoA <=> Poly-beta-hydroxybutyrate + n CoA (R04254, EC 2.3.1.304). Catalysed by poly[(R)-3-hydroxyalkanoate] polymerase subunit PhaC: phbC (BAOM_0804).
  Propanoyl-CoA <=> Propanoyl phosphate. Propanoyl-CoA + Orthophosphate <=> Propanoyl phosphate + CoA (R00921, EC 2.3.1.8). Catalysed by phosphate acetyltransferase: BAOM_4921; putative phosphotransacetylase: BAOM_3168.
  Propanoyl-CoA <=> 2-Methylacetoacetyl-CoA. Propanoyl-CoA + Acetyl-CoA <=> CoA + 2-Methylacetoacetyl-CoA (R00927, EC 2.3.1.16). Catalysed by acetyl-CoA acyltransferase: BAOM_2062, BAOM_4517.
  Propanoyl-CoA <=> Enzyme N6-(S-propyldihydrolipoyl)lysine. Propanoyl-CoA + Enzyme N6-(dihydrolipoyl)lysine <=> CoA + Enzyme N6-(S-propyldihydrolipoyl)lysine (R10998, EC 2.3.1.168). Catalysed by 2-oxoisovalerate dehydrogenase E2 component (dihydrolipoyl transacylase): BAOM_3644.
  Fumarate <=> L-Aspartate. L-Aspartate <=> Fumarate + Ammonia (R00490, EC 4.3.1.1). Catalysed by aspartate ammonia-lyase: aspA (BAOM_2820), aspA (BAOM_4051).
  L-Glutamate <=> L-Glutamine. L-Glutamine + H2O <=> L-Glutamate + Ammonia (R00256, EC 3.5.1.2, 6.3.5.5). Catalysed by glutaminase: glsA (BAOM_1751), glsA (BAOM_2511); carbamoyl-phosphate synthase large subunit: carB; carbamoyl-phosphate synthase small subunit: carA; phosphoribosylformylglycinamidine synthase subunit PurQ / glutaminase: purL.
  2-Oxoglutaramate <=> 2-Oxoglutarate. 2-Oxoglutaramate + H2O <=> 2-Oxoglutarate + Ammonia (R00269, EC 3.5.1.3). Catalysed by omega-amidase: mtnU (BAOM_3225).
  L-Glutamate <=> D-Glutamate (R00260, EC 5.1.1.3). Catalysed by glutamate racemase: BAOM_4021.
  2-Oxoglutarate <=> L-Glutamate. 2 L-Glutamate + NADP+ <=> L-Glutamine + 2-Oxoglutarate + NADPH + H+ (R00114, EC 1.4.1.13). Catalysed by glutamate synthase (NADPH) large chain: gltB; glutamate synthase (NADPH) small chain: gltD.
  L-Glutamate <=> (S)-1-Pyrroline-5-carboxylate. (S)-1-Pyrroline-5-carboxylate + NAD+ + 2 H2O <=> L-Glutamate + NADH + H+ (R00707, EC 1.2.1.88). Catalysed by 1-pyrroline-5-carboxylate dehydrogenase: BAOM_4417.
  2-Oxoglutarate <=> L-Glutamate. L-Glutamate + NAD+ + H2O <=> 2-Oxoglutarate + Ammonia + NADH + H+ (R00243, EC 1.4.1.2). Catalysed by glutamate dehydrogenase: gudB (BAOM_2515), gudB (BAOM_2719), gudB (BAOM_3557).
  (4R)-4-Hydroxy-2-oxoglutarate <=> L-erythro-4-Hydroxyglutamate. L-erythro-4-Hydroxyglutamate + 2-Oxoglutarate <=> (4R)-4-Hydroxy-2-oxoglutarate + L-Glutamate (R05052, EC 2.6.1.1). Catalysed by aspartate aminotransferase: aspB.
  L-erythro-4-Hydroxyglutamate <=> L-1-Pyrroline-3-hydroxy-5-carboxylate. L-1-Pyrroline-3-hydroxy-5-carboxylate + NAD+ + 2 H2O <=> L-erythro-4-Hydroxyglutamate + NADH + H+ (R04444, EC 1.2.1.88). Catalysed by 1-pyrroline-5-carboxylate dehydrogenase: BAOM_4417.
  L-erythro-4-Hydroxyglutamate <=> L-1-Pyrroline-3-hydroxy-5-carboxylate. L-1-Pyrroline-3-hydroxy-5-carboxylate + NADP+ + 2 H2O <=> L-erythro-4-Hydroxyglutamate + NADPH + H+ (R04445, EC 1.2.1.88). Catalysed by 1-pyrroline-5-carboxylate dehydrogenase: BAOM_4417.
  L-erythro-4-Hydroxyglutamate <=> L-4-Hydroxyglutamate semialdehyde. L-erythro-4-Hydroxyglutamate + NADH + H+ <=> L-4-Hydroxyglutamate semialdehyde + NAD+ + H2O (R05051, EC 1.2.1.88). Catalysed by 1-pyrroline-5-carboxylate dehydrogenase: BAOM_4417.
  (4R)-4-Hydroxy-2-oxoglutarate <=> L-erythro-4-Hydroxyglutamate. D-Aspartate + (4R)-4-Hydroxy-2-oxoglutarate <=> Oxaloacetate + L-erythro-4-Hydroxyglutamate (R05053, EC 2.6.1.21). Catalysed by D-alanine transaminase: dat (BAOM_4157).
  Glyoxylate <=> Glycolate. Glycolate + Acceptor <=> Glyoxylate + Reduced acceptor (R00476, EC 1.1.99.14). Catalysed by glycolate dehydrogenase FAD-linked subunit: glcD; glycolate dehydrogenase iron-sulfur subunit: glcF.
  Pyridoxine <=> Pyridoxine phosphate. ATP + Pyridoxine <=> ADP + Pyridoxine phosphate (R01909, EC 2.7.1.35). Catalysed by pyridoxine kinase: pdxK (BAOM_4927).
  Acetate <=> Acetyl adenylate. ATP + Acetate <=> Diphosphate + Acetyl adenylate (R00316, EC 6.2.1.1). Catalysed by acetyl-CoA synthetase: BAOM_4119, BAOM_4132.
  Acetyl adenylate <=> Acetyl-CoA. Acetyl adenylate + CoA <=> AMP + Acetyl-CoA (R00236, EC 6.2.1.1). Catalysed by acetyl-CoA synthetase: BAOM_4119, BAOM_4132.
  Acetaldehyde <=> Acetate. Acetaldehyde + NAD+ + H2O <=> Acetate + NADH + H+ (R00710, EC 1.2.1.3). Catalysed by aldehyde dehydrogenase (NAD+): BAOM_0421, BAOM_1412.
  Acetaldehyde <=> Phosphonoacetaldehyde. Phosphonoacetaldehyde + H2O <=> Acetaldehyde + Orthophosphate (R00747, EC 3.11.1.1). Catalysed by phosphonoacetaldehyde hydrolase: phnX (BAOM_2050), phnX (BAOM_2887).
  Pyruvate <=> L-Cysteine. L-Cysteine + H2O <=> Hydrogen sulfide + Pyruvate + Ammonia (R00782, EC 4.4.1.1, 4.4.1.13). Catalysed by cysteine-S-conjugate beta-lyase: metC; cysteine-S-conjugate beta-lyase: patB; cystathionine gamma-lyase / homocysteine desulfhydrase: mccB.
  L-Cystine <=> Thiocysteine. L-Cystine + H2O <=> Pyruvate + Ammonia + Thiocysteine (R02408, EC 4.4.1.1, 4.4.1.13). Catalysed by cysteine-S-conjugate beta-lyase: metC; cysteine-S-conjugate beta-lyase: patB; cystathionine gamma-lyase / homocysteine desulfhydrase: mccB.
  L-Cysteate <=> 3-Sulfopyruvate. L-Cysteate + 2-Oxoglutarate <=> 3-Sulfopyruvate + L-Glutamate (R02433, EC 2.6.1.1). Catalysed by aspartate aminotransferase: aspB.
  Pyruvate <=> D-Alanine. D-Alanine + 2-Oxoglutarate <=> Pyruvate + D-Glutamate (R01148, EC 2.6.1.21). Catalysed by D-alanine transaminase: dat.
  D-Alanine <=> D-Alanyl-D-alanine. ATP + 2 D-Alanine <=> ADP + Orthophosphate + D-Alanyl-D-alanine (R01150, EC 6.3.2.4). Catalysed by D-alanine-D-alanine ligase: ddl (BAOM_0353).
  Pyruvate <=> D-Alanine. D-Amino acid + Pyruvate <=> 2-Oxo acid + D-Alanine (R01344, EC 2.6.1.21). Catalysed by D-alanine transaminase: dat.
  Pyruvate <=> Mercaptopyruvate. Mercaptopyruvate + Thioredoxin <=> Hydrogen sulfide + Pyruvate + Thioredoxin disulfide (R03105, EC 2.8.1.2). Catalysed by thiosulfate/3-mercaptopyruvate sulfurtransferase: BAOM_4331.
  Pyruvate <=> Acetate. Pyruvate + Ubiquinone + H2O <=> Acetate + Ubiquinol + CO2 (R03145, EC 1.2.5.1). Catalysed by pyruvate dehydrogenase (quinone): poxB (BAOM_2427).
  3-Sulfinylpyruvate <=> 3-Sulfino-L-alanine. 3-Sulfino-L-alanine + 2-Oxoglutarate <=> 3-Sulfinylpyruvate + L-Glutamate (R02619, EC 2.6.1.1). Catalysed by aspartate aminotransferase: aspB.
  L-Cysteine + [Enzyme]-cysteine <=> [Enzyme]-S-sulfanylcysteine. [Enzyme]-cysteine + L-Cysteine <=> [Enzyme]-S-sulfanylcysteine + L-Alanine (R07460, EC 2.8.1.7). Catalysed by cysteine desulfurase: iscS (BAOM_3905), BAOM_3950, iscS (BAOM_4122).
  Mercaptopyruvate <=> L-Cysteine. L-Cysteine + 2-Oxoglutarate <=> Mercaptopyruvate + Glutamate (R00896, EC 2.6.1.1). Catalysed by aspartate aminotransferase: aspB.
  Phosphoenolpyruvate <=> Pyruvate. Nucleoside triphosphate + Pyruvate <=> NDP + Phosphoenolpyruvate (R02320, EC 2.7.1.40). Catalysed by pyruvate kinase: BAOM_4091.
  Oxaloacetate <=> L-Aspartate. L-Aspartate + H2O + Oxygen <=> Oxaloacetate + Ammonia + Hydrogen peroxide (R00357, EC 1.4.3.16). Catalysed by L-aspartate oxidase: BAOM_3949.
  L-Threonine O-3-phosphate <=> D-1-Aminopropan-2-ol O-phosphate. L-Threonine O-3-phosphate <=> D-1-Aminopropan-2-ol O-phosphate + CO2 (R06530, EC 4.1.1.81). Catalysed by threonine-phosphate decarboxylase: cobD (BAOM_4939).
  Glyoxylate <=> Glycolate. Glycolate + NAD+ <=> Glyoxylate + NADH + H+ (R00717, EC 1.1.1.26). Catalysed by glyoxylate reductase: gyaR.
  2-Oxoglutarate <=> Succinyl-CoA. 2-Oxoglutarate + CoA + NAD+ <=> Succinyl-CoA + CO2 + NADH + H+ (R08549, EC 1.2.1.105). Catalysed by 2-oxoglutarate dehydrogenase E1 component: BAOM_3189; dihydrolipoyl dehydrogenase: BAOM_0539, BAOM_1496, BAOM_3647; 2-oxoglutarate dehydrogenase E2 component (dihydrolipoamide succinyltransferase): BAOM_3188.
  D-Glutamate <=> D-Glutamine. D-Glutamine + H2O <=> D-Glutamate + Ammonia (R01579, EC 3.5.1.2). Catalysed by glutaminase: glsA; phosphoribosylformylglycinamidine synthase subunit PurQ / glutaminase: purL.
  trans,trans-Farnesyl diphosphate <=> Squalene. 2 trans,trans-Farnesyl diphosphate + NADPH + H+ <=> Squalene + 2 Diphosphate + NADP+ (R06223, EC 2.5.1.21). Catalysed by farnesyl-diphosphate farnesyltransferase: BAOM_3627.
  2-Hydroxy-2,4-pentadienoate <=> 2-Hydroxy-6-oxonona-2,4-diene-1,9-dioate. 2-Hydroxy-2,4-pentadienoate + Succinate <=> 2-Hydroxy-6-oxonona-2,4-diene-1,9-dioate + H2O (R02603, EC 3.7.1.14). Catalysed by 2-hydroxy-6-oxonona-2,4-dienedioate hydrolase: mhpC.
  2-Hydroxy-6-oxoocta-2,4,7-trienoate <=> 3-Vinylcatechol. 3-Vinylcatechol + Oxygen <=> 2-Hydroxy-6-oxoocta-2,4,7-trienoate (R05404, EC 1.13.11.2). Catalysed by catechol 2,3-dioxygenase: BAOM_0543.
  2-Methylpropanoyl-CoA <=> 2-Methylprop-2-enoyl-CoA. 2-Methylpropanoyl-CoA + Acceptor <=> 2-Methylprop-2-enoyl-CoA + Reduced acceptor (R02661, EC 1.3.8.1, 1.3.8.7). Catalysed by butyryl-CoA dehydrogenase: BAOM_4898; acyl-CoA dehydrogenase: BAOM_0407, BAOM_1757, BAOM_1761, BAOM_2061, BAOM_2170, BAOM_2174, BAOM_2179, BAOM_2183.
  (S)-3-Hydroxyisobutyrate <=> (S)-Methylmalonate semialdehyde. (S)-3-Hydroxyisobutyrate + NAD+ <=> (S)-Methylmalonate semialdehyde + NADH + H+ (R05066, EC 1.1.1.31). Catalysed by 3-hydroxyisobutyrate dehydrogenase: BAOM_1463.
  (S)-Methylmalonate semialdehyde <=> Methylmalonate. (S)-Methylmalonate semialdehyde + NAD+ + H2O <=> Methylmalonate + NADH + H+ (R03869, EC 1.2.1.3). Catalysed by aldehyde dehydrogenase (NAD+): BAOM_0421, BAOM_1412.
  2-Methylpropanoyl-CoA <=> [Dihydrolipoyllysine-residue (2-methylpropanoyl)transferase] S-(2-methylpropanoyl)dihydrolipoyllysine. 2-Methylpropanoyl-CoA + Enzyme N6-(dihydrolipoyl)lysine <=> CoA + [Dihydrolipoyllysine-residue (2-methylpropanoyl)transferase] S-(2-methylpropanoyl)dihydrolipoyllysine (R02662, EC 2.3.1.168). Catalysed by 2-oxoisovalerate dehydrogenase E2 component (dihydrolipoyl transacylase): BAOM_3644.
  Phenylpyruvate <=> 2-Hydroxyphenylacetate. Phenylpyruvate + Oxygen <=> 2-Hydroxyphenylacetate + CO2 (R01372, EC 1.13.11.27). Catalysed by 4-hydroxyphenylpyruvate dioxygenase: BAOM_0887, BAOM_4380.
  D-Phenylalanine <=> Phenylpyruvate. D-Phenylalanine + 2-Oxoglutarate <=> Phenylpyruvate + D-Glutamate (R01582, EC 2.6.1.21). Catalysed by D-alanine transaminase: dat.
  L-Phenylalanine <=> Phenylpyruvate. L-Phenylalanine + H2O + NAD+ <=> Phenylpyruvate + Ammonia + NADH + H+ (R00688, EC 1.4.1.20). Catalysed by phenylalanine dehydrogenase: pdh (BAOM_4375).
  2,5-Dihydroxybenzoate <=> Maleylpyruvate. 2,5-Dihydroxybenzoate + Oxygen <=> Maleylpyruvate (R02656, EC 1.13.11.4). Catalysed by gentisate 1,2-dioxygenase: BAOM_1862.
  3-Fumarylpyruvate <=> Fumarate + Pyruvate. 3-Fumarylpyruvate + H2O <=> Fumarate + Pyruvate (R01085, EC 3.7.1.5). Catalysed by acylpyruvate hydrolase: BAOM_1860.
  L-Tyrosine <=> 3-(4-Hydroxyphenyl)pyruvate. L-Tyrosine + H2O + NAD+ <=> 3-(4-Hydroxyphenyl)pyruvate + Ammonia + NADH + H+ (R09830, EC 1.4.1.20). Catalysed by phenylalanine dehydrogenase: pdh.
  4-Hydroxyphenylacetate <=> 3,4-Dihydroxyphenylacetate. 4-Hydroxyphenylacetate + Oxygen + NADH + H+ <=> 3,4-Dihydroxyphenylacetate + NAD+ + H2O (R02698, EC 1.14.14.9). Catalysed by 4-hydroxyphenylacetate 3-monooxygenase: hpaB (BAOM_2294), hpaB (BAOM_2295); anthranilate 3-monooxygenase (FAD) / 4-hydroxyphenylacetate 3-monooxygenase: BAOM_0489; FAD reductase [NAD(P)H]: BAOM_0491.
  Itaconate <=> Itaconyl-CoA. ATP + Itaconate + CoA <=> ADP + Orthophosphate + Itaconyl-CoA (R02404, EC 6.2.1.5). Catalysed by succinyl-CoA synthetase alpha subunit: sucD; succinyl-CoA synthetase beta subunit: sucC.
  Glycerone phosphate <=> Methylglyoxal. Glycerone phosphate <=> Methylglyoxal + Orthophosphate (R01016, EC 4.2.3.3). Catalysed by methylglyoxal synthase: BAOM_3509.
  GTP <=> Guanosine 3'-diphosphate 5'-triphosphate. ATP + GTP <=> AMP + Guanosine 3'-diphosphate 5'-triphosphate (R00429, EC 2.7.6.5). Catalysed by GTP diphosphokinase / guanosine-3',5'-bis(diphosphate) 3'-diphosphatase: relA (BAOM_3928); GTP pyrophosphokinase: BAOM_1168.
  Guanosine 3'-diphosphate 5'-triphosphate <=> Guanosine 3',5'-bis(diphosphate). Guanosine 3'-diphosphate 5'-triphosphate + H2O <=> Guanosine 3',5'-bis(diphosphate) + Orthophosphate (R03409, EC 3.6.1.11, 3.6.1.40). Catalysed by exopolyphosphatase / guanosine-5'-triphosphate,3'-diphosphate pyrophosphatase: ppx-gppA (BAOM_1593).
  Guanosine 3',5'-bis(diphosphate) <=> GDP. Guanosine 3',5'-bis(diphosphate) + H2O <=> GDP + Diphosphate (R00336, EC 3.1.7.2). Catalysed by GTP diphosphokinase / guanosine-3',5'-bis(diphosphate) 3'-diphosphatase: relA.
  GDP <=> GTP. GTP + Pyruvate <=> GDP + Phosphoenolpyruvate (R00430, EC 2.7.1.40). Catalysed by pyruvate kinase: BAOM_4091.
  3',5'-Cyclic GMP <=> GMP. 3',5'-Cyclic GMP + H2O <=> GMP (R01234, EC 3.1.4.17). Catalysed by 3',5'-cyclic-nucleotide phosphodiesterase: BAOM_0642.
  Guanine <=> GMP. GMP + Diphosphate <=> Guanine + 5-Phospho-alpha-D-ribose 1-diphosphate (R01229, EC 2.4.2.22, 2.4.2.8). Catalysed by hypoxanthine phosphoribosyltransferase: hprT (BAOM_0074); xanthine phosphoribosyltransferase: xpt (BAOM_3464).
  Xanthine <=> Xanthosine 5'-phosphate. Xanthosine 5'-phosphate + Diphosphate <=> Xanthine + 5-Phospho-alpha-D-ribose 1-diphosphate (R02142, EC 2.4.2.22, 2.4.2.8). Catalysed by hypoxanthine phosphoribosyltransferase: hprT; xanthine phosphoribosyltransferase: xpt.
  Xanthosine 5'-phosphate <=> Xanthosine. Xanthosine 5'-phosphate + H2O <=> Xanthosine + Orthophosphate (R02719, EC 3.1.3.5). Catalysed by 5'-nucleotidase: BAOM_0695, BAOM_2121, BAOM_4499.
  Xanthosine <=> Xanthine. Xanthosine + Orthophosphate <=> Xanthine + alpha-D-Ribose 1-phosphate (R02297, EC 2.4.2.1). Catalysed by purine-nucleoside phosphorylase: punA; purine-nucleoside phosphorylase: deoD; purine/pyrimidine-nucleoside phosphorylase: BAOM_0258.
  dGTP <=> dGMP. dGTP + H2O <=> dGMP + Diphosphate (R01855, EC 3.6.1.-). Catalysed by XTP/dITP diphosphohydrolase: rdgB (BAOM_4019).
  Deoxyguanosine <=> dGMP. dGMP + H2O <=> Deoxyguanosine + Orthophosphate (R01968, EC 3.1.3.5). Catalysed by 5'-nucleotidase: BAOM_0695, BAOM_2121, BAOM_4499.
  Deoxyguanosine <=> Guanine. Deoxyguanosine + Orthophosphate <=> Guanine + 2-Deoxy-D-ribose 1-phosphate (R01969, EC 2.4.2.1). Catalysed by purine-nucleoside phosphorylase: punA; purine-nucleoside phosphorylase: deoD.
  Dihydrofolate <=> Folate. Dihydrofolate + NAD+ <=> Folate + NADH + H+ (R02235, EC 1.5.1.3). Catalysed by dihydrofolate reductase: BAOM_2935, folA; dihydrofolate reductase (trimethoprim resistance protein): folA.
  Folate <=> Tetrahydrofolate. Tetrahydrofolate + 2 NAD+ <=> Folate + 2 NADH + 2 H+ (R00937, EC 1.5.1.3). Catalysed by dihydrofolate reductase: BAOM_2935, folA; dihydrofolate reductase (trimethoprim resistance protein): folA.
  Tetrahydrofolate <=> 10-Formyltetrahydrofolate. 10-Formyltetrahydrofolate + H2O <=> Formate + Tetrahydrofolate (R00944, EC 3.5.1.10). Catalysed by formyltetrahydrofolate deformylase: purU (BAOM_4998).
  Folinic acid <=> 5,10-Methenyltetrahydrofolate. ATP + Folinic acid + H+ <=> ADP + Orthophosphate + 5,10-Methenyltetrahydrofolate (R02301, EC 6.3.3.2). Catalysed by 5-formyltetrahydrofolate cyclo-ligase: BAOM_3778.
  Tetrahydrofolate <=> 10-Formyltetrahydrofolate. L-Methionyl-tRNA + 10-Formyltetrahydrofolate <=> Tetrahydrofolate + N-Formylmethionyl-tRNA (R03940, EC 2.1.2.9). Catalysed by methionyl-tRNA formyltransferase: BAOM_1604.
  Tetrahydrofolate <=> 5,10-Methenyltetrahydrofolate. 5'-Phosphoribosylglycinamide + 5,10-Methenyltetrahydrofolate + H2O <=> 5'-Phosphoribosyl-N-formylglycinamide + Tetrahydrofolate (R04326, EC 2.1.2.2). Catalysed by phosphoribosylglycinamide formyltransferase 1: purN.
  Folate <=> Tetrahydrofolate. Tetrahydrofolate + 2 NADP+ <=> Folate + 2 NADPH + 2 H+ (R00940, EC 1.5.1.3). Catalysed by dihydrofolate reductase: BAOM_2935, folA; dihydrofolate reductase (trimethoprim resistance protein): folA.
  Dihydrofolate <=> Folate. Dihydrofolate + NADP+ <=> Folate + NADPH + H+ (R02236, EC 1.5.1.3). Catalysed by dihydrofolate reductase: BAOM_2935, folA; dihydrofolate reductase (trimethoprim resistance protein): folA.
  L-Methionine <=> Methanethiol. O-Acetyl-L-homoserine + Methanethiol <=> L-Methionine + Acetate (R00651, EC 2.5.1.49). Catalysed by O-acetylhomoserine (thiol)-lyase: BAOM_4511.
  Thiosulfate <=> Sulfite. Thiosulfate + Cyanide ion <=> Sulfite + Thiocyanate (R01931, EC 2.8.1.1). Catalysed by thiosulfate/3-mercaptopyruvate sulfurtransferase: BAOM_4331.
  Adenosine <=> Adenine. Adenosine + Orthophosphate <=> Adenine + alpha-D-Ribose 1-phosphate (R01561, EC 2.4.2.1). Catalysed by purine-nucleoside phosphorylase: punA; purine-nucleoside phosphorylase: deoD; purine-nucleoside/S-methyl-5'-thioadenosine phosphorylase / adenosine deaminase: yfiH; purine/pyrimidine-nucleoside phosphorylase: BAOM_0258.
  AMP <=> Adenine. AMP + Diphosphate <=> Adenine + 5-Phospho-alpha-D-ribose 1-diphosphate (R00190, EC 2.4.2.7). Catalysed by adenine phosphoribosyltransferase: BAOM_3929.
  3',5'-Cyclic AMP <=> AMP. 3',5'-Cyclic AMP + H2O <=> AMP (R00191, EC 3.1.4.17). Catalysed by 3',5'-cyclic-nucleotide phosphodiesterase: BAOM_0642.
  dATP <=> dADP. dATP + Pyruvate <=> dADP + Phosphoenolpyruvate (R01138, EC 2.7.1.40). Catalysed by pyruvate kinase: BAOM_4091.
  dADP <=> dAMP. ATP + dAMP <=> ADP + dADP (R01547, EC 2.7.4.3). Catalysed by adenylate kinase: BAOM_0158.
  dAMP <=> Deoxyadenosine. dAMP + H2O <=> Deoxyadenosine + Orthophosphate (R02088, EC 3.1.3.5). Catalysed by 5'-nucleotidase: BAOM_0695, BAOM_2121, BAOM_4499.
  Deoxyadenosine <=> Adenine. Deoxyadenosine + Orthophosphate <=> Adenine + 2-Deoxy-D-ribose 1-phosphate (R02557, EC 2.4.2.1). Catalysed by purine-nucleoside phosphorylase: punA; purine-nucleoside phosphorylase: deoD.
  Dimethyl sulfone <=> Methanesulfonic acid. Dimethyl sulfone + 2 Reduced FMN + 2 Oxygen <=> Methanesulfonic acid + Formaldehyde + 2 FMN + 2 H2O (R10203, EC 1.14.14.35). Catalysed by dimethylsulfone monooxygenase: sfnG (BAOM_0680), sfnG (BAOM_2297).
  Methanesulfonic acid <=> Sulfite. Methanesulfonic acid + Reduced FMN + Oxygen <=> FMN + Sulfite + H2O + Formaldehyde (R10206, EC 1.14.14.34, 1.14.14.5). Catalysed by FMN reductase: ssuE (BAOM_1276), ssuE (BAOM_2570); alkanesulfonate monooxygenase: ssuD (BAOM_0679), ssuD (BAOM_2296).
  L-Methionine <=> Methanethiol. L-Methionine + H2O <=> Methanethiol + Ammonia + 2-Oxobutanoate (R00654, EC 4.4.1.11). Catalysed by methionine-gamma-lyase: BAOM_0689.
  L-Methionine <=> L-Methionine S-oxide. L-Methionine + Thioredoxin disulfide + H2O <=> L-Methionine S-oxide + Thioredoxin (R02025, EC 1.8.4.14). Catalysed by L-methionine (R)-S-oxide reductase: BAOM_4126.
  Cob(I)yrinate a,c diamide <=> Adenosyl cobyrinate a,c diamide. Cob(I)yrinate a,c diamide + ATP <=> Adenosyl cobyrinate a,c diamide + Triphosphate (R05220, EC 2.5.1.17). Catalysed by cob(I)alamin adenosyltransferase: BAOM_4934; cob(I)alamin adenosyltransferase: BAOM_4945.
  1-(5'-Phosphoribosyl)-5-amino-4-imidazolecarboxamide <=> 5-Amino-4-imidazolecarboxyamide. 1-(5'-Phosphoribosyl)-5-amino-4-imidazolecarboxamide + Diphosphate <=> 5-Amino-4-imidazolecarboxyamide + 5-Phospho-alpha-D-ribose 1-diphosphate (R04378, EC 2.4.2.7). Catalysed by adenine phosphoribosyltransferase: BAOM_3929.
  Hypoxanthine <=> Adenine. Adenine + H2O <=> Hypoxanthine + Ammonia (R01244, EC 3.5.4.2). Catalysed by adenine deaminase: ade (BAOM_0448), ade (BAOM_2159), BAOM_2666.
  Hypoxanthine <=> Deoxyinosine. Deoxyinosine + Orthophosphate <=> Hypoxanthine + 2-Deoxy-D-ribose 1-phosphate (R02748, EC 2.4.2.1). Catalysed by purine-nucleoside phosphorylase: punA; purine-nucleoside phosphorylase: deoD.
  IMP <=> Hypoxanthine. IMP + Diphosphate <=> Hypoxanthine + 5-Phospho-alpha-D-ribose 1-diphosphate (R01132, EC 2.4.2.8). Catalysed by hypoxanthine phosphoribosyltransferase: hprT.
  IMP <=> GMP. IMP + Ammonia + NADP+ <=> GMP + NADPH + H+ (R01134, EC 1.7.1.7). Catalysed by GMP reductase: BAOM_0906.
  Dimethylallyl diphosphate <=> tRNA containing 6-isopentenyladenosine. Dimethylallyl diphosphate + tRNA adenine <=> Diphosphate + tRNA containing 6-isopentenyladenosine (R01122, EC 2.5.1.75). Catalysed by tRNA dimethylallyltransferase: miaA (BAOM_1866).
  3-Methyl-2-oxobutanoic acid <=> L-Valine. L-Valine + H2O + NAD+ <=> 3-Methyl-2-oxobutanoic acid + Ammonia + NADH + H+ (R01434, EC 1.4.1.9). Catalysed by leucine dehydrogenase: BAOM_3648.
  3-Methyl-2-oxobutanoic acid <=> [Dihydrolipoyllysine-residue (2-methylpropanoyl)transferase] S-(2-methylpropanoyl)dihydrolipoyllysine. 3-Methyl-2-oxobutanoic acid + Enzyme N6-(lipoyl)lysine <=> [Dihydrolipoyllysine-residue (2-methylpropanoyl)transferase] S-(2-methylpropanoyl)dihydrolipoyllysine + CO2 (R01701, EC 1.2.4.4). Catalysed by 2-oxoisovalerate dehydrogenase E1 component subunit alpha: BAOM_3646; 2-oxoisovalerate dehydrogenase E1 component subunit beta: BAOM_3645.
  2-Oxobutanoate <=> 2-(alpha-Hydroxypropyl)thiamine diphosphate. 2-Oxobutanoate + Thiamin diphosphate <=> 2-(alpha-Hydroxypropyl)thiamine diphosphate + CO2 (R10996, EC 1.2.4.4). Catalysed by 2-oxoisovalerate dehydrogenase E1 component subunit alpha: BAOM_3646; 2-oxoisovalerate dehydrogenase E1 component subunit beta: BAOM_3645.
  2-(alpha-Hydroxypropyl)thiamine diphosphate <=> Enzyme N6-(S-propyldihydrolipoyl)lysine. 2-(alpha-Hydroxypropyl)thiamine diphosphate + Enzyme N6-(lipoyl)lysine <=> Enzyme N6-(S-propyldihydrolipoyl)lysine + Thiamin diphosphate (R10997, EC 1.2.4.4). Catalysed by 2-oxoisovalerate dehydrogenase E1 component subunit alpha: BAOM_3646; 2-oxoisovalerate dehydrogenase E1 component subunit beta: BAOM_3645.
  (S)-3-Methyl-2-oxopentanoic acid <=> L-Isoleucine. L-Isoleucine + NAD+ + H2O <=> (S)-3-Methyl-2-oxopentanoic acid + Ammonia + NADH + H+ (R02196, EC 1.4.1.9). Catalysed by leucine dehydrogenase: BAOM_3648.
  (S)-3-Methyl-2-oxopentanoic acid <=> [Dihydrolipoyllysine-residue (2-methylpropanoyl)transferase] S-(2-methylbutanoyl)dihydrolipoyllysine. (S)-3-Methyl-2-oxopentanoic acid + Enzyme N6-(lipoyl)lysine <=> [Dihydrolipoyllysine-residue (2-methylpropanoyl)transferase] S-(2-methylbutanoyl)dihydrolipoyllysine + CO2 (R04225, EC 1.2.4.4). Catalysed by 2-oxoisovalerate dehydrogenase E1 component subunit alpha: BAOM_3646; 2-oxoisovalerate dehydrogenase E1 component subunit beta: BAOM_3645.
  (S)-2-Methylbutanoyl-CoA <=> [Dihydrolipoyllysine-residue (2-methylpropanoyl)transferase] S-(2-methylbutanoyl)dihydrolipoyllysine. (S)-2-Methylbutanoyl-CoA + Enzyme N6-(dihydrolipoyl)lysine <=> CoA + [Dihydrolipoyllysine-residue (2-methylpropanoyl)transferase] S-(2-methylbutanoyl)dihydrolipoyllysine (R03174, EC 2.3.1.168). Catalysed by 2-oxoisovalerate dehydrogenase E2 component (dihydrolipoyl transacylase): BAOM_3644.
  D-Fructose 1-phosphate <=> Glycerone phosphate. D-Fructose 1-phosphate <=> Glycerone phosphate + D-Glyceraldehyde (R02568, EC 4.1.2.13). Catalysed by fructose-bisphosphate aldolase, class II: BAOM_4889.
  D-Fructose <=> D-Fructose 1-phosphate. Protein N(pi)-phospho-L-histidine + D-Fructose <=> Protein histidine + D-Fructose 1-phosphate (R03232, EC 2.7.1.202). Catalysed by fructose PTS system EIIBC or EIIC component: BAOM_3187.
  beta-D-Glucose <=> beta-D-Glucose 6-phosphate. ATP + beta-D-Glucose <=> ADP + beta-D-Glucose 6-phosphate (R01600, EC 2.7.1.2). Catalysed by glucokinase: glk.
  alpha-D-Glucose <=> Dextrin. Dextrin + H2O <=> D-Glucose + Dextrin (R01791, EC 3.2.1.10). Catalysed by oligo-1,6-glucosidase: BAOM_4526.
  CTP <=> CMP. CTP + H2O <=> CMP + Diphosphate (R00515, EC 3.6.1.-). Catalysed by nucleoside triphosphate pyrophosphatase: maf (BAOM_3968).
  CMP <=> Cytidine. CMP + H2O <=> Cytidine + Orthophosphate (R00511, EC 3.1.3.5). Catalysed by 5'-nucleotidase: BAOM_0695, BAOM_2121, BAOM_4499.
  Cytidine <=> Uridine. Cytidine + H2O <=> Uridine + Ammonia (R01878, EC 3.5.4.5). Catalysed by cytidine deaminase: cdd (BAOM_3822).
  Cytidine <=> Cytosine. Cytidine + Orthophosphate <=> Cytosine + alpha-D-Ribose 1-phosphate (R02296, EC 2.4.2.2). Catalysed by pyrimidine-nucleoside phosphorylase: BAOM_3596; purine/pyrimidine-nucleoside phosphorylase: BAOM_0258.
  CDP <=> CMP. ATP + CMP <=> ADP + CDP (R00512, EC 2.7.4.25). Catalysed by CMP/dCMP kinase: cmk (BAOM_3549).

Name of this pathway: Metabolic pathways - Peribacillus asahii
KEGG pathway pasa01100
